One subsystem of blankName (saracardoso/Metabolic_Models), a genome-scale metabolic model of Homo sapiens: 230 reactions and 97 genes (part 1 of 2).

reaction | equation | compartment | EC | gene rule | PMID
MAR01581 | cholesterol + H+ + NADPH + O2 => 7alpha-hydroxycholesterol + H2O + NADP+ | endoplasmic reticulum | 1.14.13.17 | CYP7A1 | 1591235, 2106520, 7288293 Closed in the default model.
MAR01584 | 7alpha-hydroxycholesterol + NAD+ => 7alpha-hydroxycholest-4-en-3-one + H+ + NADH | endoplasmic reticulum | 1.1.1.181 | HSD3B7 | - Closed in the default model.
MAR01589 | 7alpha-hydroxycholest-4-en-3-one + H+ + NADPH + O2 => 7alpha,12alpha-dihydroxycholest-4-en-3-one + H2O + NADP+ | endoplasmic reticulum | 1.14.13.95 | CYP8B1 | 1591235, 6806291 Closed in the default model.
MAR01590 | 7alpha-hydroxycholest-4-en-3-one + H+ + NADH + O2 => 7alpha,12alpha-dihydroxycholest-4-en-3-one + H2O + NAD+ | endoplasmic reticulum | 1.14.13.95 | CYP8B1 | - Closed in the default model.
MAR01585 | 7alpha-hydroxycholesterol + NADP+ => 7alpha-hydroxycholest-4-en-3-one + H+ + NADPH | endoplasmic reticulum | 1.1.1.181 | HSD3B7 | 12679481 Closed in the default model.
MAR01595 | 7alpha,12alpha-dihydroxycholest-4-en-3-one + H+ + NADPH => 7alpha,12alpha-dihydroxy-5beta-cholestan-3-one + NADP+ | cytosol | 1.3.1.3, 1.3.99.6 | AKR1D1 | 7508385 Closed in the default model.
MAR01598 | 7alpha,12alpha-dihydroxy-5beta-cholestan-3-one + H+ + NADH => 5beta-cholestan-3alpha,7alpha,12alpha-triol + NAD+ | cytosol | 1.1.1.50 | AKR1C4 | 1591235, 3459552 Closed in the default model.
MAR01604 | 5beta-cholestan-3alpha,7alpha,12alpha-triol + H+ + NADPH + O2 => 5beta-cholestane-3alpha,7alpha,12alpha,26-tetrol + H2O + NADP+ | cytosol | 1.14.13.15 | CYP27A1 | 1591235, 271969, 4026854, 7077149
MAR01608 | 5beta-cholestane-3alpha,7alpha,12alpha,26-tetrol + NAD+ => 3alpha,7alpha,12alpha-trihydroxy-5beta-cholestan-26-al + H+ + NADH | cytosol | 1.14.13.15 | CYP27A1 | 1591235, 6338006
MAR01611 | 3alpha,7alpha,12alpha-trihydroxy-5beta-cholestan-26-al + H2O + NAD+ => 3alpha,7alpha,12alpha-trihydroxy-5beta-cholestanate + 2 H+ + NADH | cytosol | 1.14.13.15 | CYP27A1 | 1591235, 5723340, 5914340
MAR01627 | 3alpha,7alpha,12alpha-trihydroxy-5beta-cholestanate + ATP + CoA => 25(R)THCA-CoA + AMP + PPi | cytosol | 6.2.1.7 | SLC27A5 or SLC27A2 | 10479480, 10749848, 11980911
RE2626C | H2O + NADP+ + 3alpha,7alpha,12alpha-trihydroxy-5beta-cholestan-27-al <=> 3alpha,7alpha,12alpha-trihydroxy-5beta-cholestanate + 2 H+ + NADPH | cytosol | - | - | 9210654, 9660774
Aldehyde Dehydrogenase (NAD+) | 3alpha,7alpha,12alpha-trihydroxy-5beta-cholestanate + 2 H+ + NADH => H2O + NAD+ + 3alpha,7alpha,12alpha-trihydroxy-5beta-cholestan-27-al | cytosol | 1.2.1.3 | ALDH3A1 or ALDH9A1 | 1591235 Closed in the default model.
RE3252C | 5beta-cholestane-3alpha,7alpha,12alpha,27,27-pentaol <=> H2O + 3alpha,7alpha,12alpha-trihydroxy-5beta-cholestan-27-al | cytosol | - | - | 9210654, 9660774
MAR01803 | 3alpha,7alpha,12alpha-trihydroxy-5beta-cholestan-26-al + H+ + NADH <=> 5beta-cholestane-3alpha,7alpha,12alpha,27-tetraol + NAD+ | cytosol | 1.14.13.15 | CYP27A1 | 9660774
MAR01804 | 5beta-cholestane-3alpha,7alpha,12alpha,27-tetraol + H+ + NADPH + O2 => 5beta-cholestane-3alpha,7alpha,12alpha,27,27-pentaol + H2O + NADP+ | cytosol | 1.14.13.- | CYP2E1 or CYP27A1 | 9210654, 9660774
RE3251C | 5beta-cholestane-3alpha,7alpha,12alpha,26-tetrol + H+ + NADPH + O2 => 5beta-cholestane-3alpha,7alpha,12alpha,27,27-pentaol + H2O + NADP+ | cytosol | - | - | 9210654, 9660774 Closed in the default model.
MAR01599 | 7alpha,12alpha-dihydroxy-5beta-cholestan-3-one + H+ + NADPH => 5beta-cholestan-3alpha,7alpha,12alpha-triol + NADP+ | cytosol | 1.1.1.50, 1.1.1.213 | AKR1C2 or AKR1C1 or AKR1C3 or AKR1C4 | 1591235, 3459552 Closed in the default model.
MAR01605 | 5beta-cholestan-3alpha,7alpha,12alpha-triol + H+ + NADPH + O2 => 5beta-cholestane-3alpha,7alpha,12alpha,26-tetrol + H2O + NADP+ | mitochondria | 1.14.13.15 | CYP27A1 | 1708392, 2019602, 9660774
MAR01609 | 5beta-cholestane-3alpha,7alpha,12alpha,26-tetrol + NAD+ => 3alpha,7alpha,12alpha-trihydroxy-5beta-cholestan-26-al + H+ + NADH | mitochondria | 1.14.13.15 | CYP27A1 | -
MAR01613 | 3alpha,7alpha,12alpha-trihydroxy-5beta-cholestan-26-al + NADH + O2 => 3alpha,7alpha,12alpha-trihydroxy-5beta-cholestanate + H2O + NAD+ | mitochondria | 1.14.13.15 | CYP27A1 | -
RE2626M | 3alpha,7alpha,12alpha-trihydroxy-5beta-cholestan-27-al + H2O + NADP+ <=> 3alpha,7alpha,12alpha-trihydroxy-5beta-cholestanate + 2 H+ + NADPH | mitochondria | - | CYP27A1 | 9210654, 9660774
Aldehyde Dehydrogenase (NAD+) | 3alpha,7alpha,12alpha-trihydroxy-5beta-cholestanate + 2 H+ + NADH => 3alpha,7alpha,12alpha-trihydroxy-5beta-cholestan-27-al + H2O + NAD+ | mitochondria | 1.2.1.3 | ALDH2 or ALDH1B1 or ALDH7A1 | 1591235
MAR01806 | 3alpha,7alpha,12alpha-trihydroxy-5beta-cholestan-27-al + H+ + NADH <=> 5beta-cholestane-3alpha,7alpha,12alpha,27-tetraol + NAD+ | mitochondria | 1.14.13.15 | CYP27A1 | 9660774
MAR01802 | 5beta-cholestan-3alpha,7alpha,12alpha-triol + H+ + NADPH + O2 <=> 5beta-cholestane-3alpha,7alpha,12alpha,27-tetraol + H2O + NADP+ | mitochondria | 1.14.13.- | CYP2E1 or CYP27A1 | 9660774, 9660774, 9210654
MAR01805 | 5beta-cholestane-3alpha,7alpha,12alpha,27-tetraol + H+ + NADPH + O2 => 5beta-cholestane-3alpha,7alpha,12alpha,27,27-pentaol + H2O + NADP+ | mitochondria | 1.14.13.- | CYP2E1 or CYP27A1 | 9210654, 9660774 Closed in the default model.
MAR01807 | 3alpha,7alpha,12alpha-trihydroxy-5beta-cholestan-27-al + H2O <=> 5beta-cholestane-3alpha,7alpha,12alpha,27,27-pentaol | mitochondria | 1.14.13.15 | CYP27A1 | 9210654, 9660774
RE2625M | 5beta-cholestane-3alpha,7alpha,12alpha,26-tetrol + NAD+ <=> 3alpha,7alpha,12alpha-trihydroxy-5beta-cholestan-27-al + H+ + NADH | mitochondria | 1.14.13.67 | CYP27A1 | 9660774
MAR01614 | 3alpha,7alpha,12alpha-trihydroxy-5beta-cholestan-26-al + NADPH + O2 => 3alpha,7alpha,12alpha-trihydroxy-5beta-cholestanate + H2O + NADP+ | mitochondria | 1.14.13.15 | CYP27A1 | 1708392, 9660774
MAR01610 | 5beta-cholestane-3alpha,7alpha,12alpha,26-tetrol + NADP+ => 3alpha,7alpha,12alpha-trihydroxy-5beta-cholestan-26-al + H+ + NADPH | mitochondria | 1.14.13.15 | CYP27A1 | 1708392, 9660774
RE3251M | 5beta-cholestane-3alpha,7alpha,12alpha,26-tetrol + H+ + NADPH + O2 => 5beta-cholestane-3alpha,7alpha,12alpha,27,27-pentaol + H2O + NADP+ | mitochondria | - | CYP27A1 | 9210654, 9660774
MAR01624 | 3alpha,7alpha,12alpha-trihydroxy-5beta-cholestanate + ATP + CoA => 25(R)THCA-CoA + AMP + PPi | endoplasmic reticulum | 6.2.1.7 | SLC27A5 or SLC27A2 | 10198260, 3183523, 8301225
MAR01625 | 3alpha,7alpha,12alpha-trihydroxy-5beta-cholestanate + ATP + CoA => 25(R)THCA-CoA + AMP + PPi | peroxisome | 6.2.1.7 | SLC27A5 or SLC27A2 | -
MAR01632 | 25(R)THCA-CoA => 25(S)THCA-CoA | peroxisome | 5.1.99.4 | AMACR | 11864182, 11060344, 10709654, 11060344, 11060344
MAR01638 | 25(S)THCA-CoA + FADH2 + O2 => 3alpha,7alpha,12alpha-trihydroxy-5beta-cholest-24-enoyl-CoA + FAD + 2 H2O | peroxisome | 1.3.3.6, 1.17.99.- | ACOX3 or ACOX1 | -
MAR01642 | 3alpha,7alpha,12alpha-trihydroxy-5beta-cholest-24-enoyl-CoA + H2O => (24R,25R)3alpha,7alpha,12alpha,24-tetrahydroxy-5beta-cholestanoyl-CoA | peroxisome | 4.2.1.107 | ACAA1 and EHHADH and HSD17B4 | 8902629
MAR01646 | (24R,25R)3alpha,7alpha,12alpha,24-tetrahydroxy-5beta-cholestanoyl-CoA + NAD+ => 3alpha,7alpha,12alpha-trihydroxy-5beta-24-oxocholestanoyl-CoA + H+ + NADH | peroxisome | 1.1.1.35, 1.1.1.211 | ACAA1 and EHHADH and HSD17B4 | 11330072
MAR01652 | 3alpha,7alpha,12alpha-trihydroxy-5beta-24-oxocholestanoyl-CoA + CoA => choloyl-CoA + propanoyl-CoA | peroxisome | 2.3.1.176, 2.3.1.16 | ACAA1 or SCP2 or MYO5B | 1121274, 11356164, 6378901
MAR01663 | choloyl-CoA + H2O => cholate + CoA + H+ | peroxisome | 3.1.2.27 | ACOT8 | 11454857, 10944470, 10817395, 11673457
MAR01667 | choloyl-CoA + taurine => CoA + taurocholate | peroxisome | 2.3.1.65 | BAAT | 10884298, 12239217, 12543708, 15026425, 3741411, 6884990
Bile Acid Coenzyme A: Amino Acid N-Acyltransferase | choloyl-CoA + glycine => CoA + glycocholate | peroxisome | 2.3.1.65 | BAAT | - Closed in the default model.
Hydroxysteroid (17-Beta) Dehydrogenase 4 | 3alpha,7alpha,12alpha-trihydroxy-5beta-cholest-24-enoyl-CoA + H+ + NADPH + O2 => 3alpha,7alpha,12alpha-trihydroxy-5beta-24-oxocholestanoyl-CoA + H2O + NADP+ | peroxisome | 3.10.1.1 | HSD17B4 | -
MAR01639 | 25(S)THCA-CoA + O2 => 3alpha,7alpha,12alpha-trihydroxy-5beta-cholest-24-enoyl-CoA + H2O2 | peroxisome | 1.3.3.6, 1.17.99.- | ACOX3 or ACOX1 | 11356170, 8943006
MAR01635 | 25(R)THCA-CoA => 25(S)THCA-CoA | mitochondria | 5.1.99.4 | AMACR | 11864182, 11060344, 10709654, 11060344, 11060344
MAR01637 | 25(S)THCA-CoA + O2 => 3alpha,7alpha,12alpha-trihydroxy-5beta-cholest-24-enoyl-CoA + H2O2 | mitochondria | 1.3.3.6, 1.17.99.- | ACOX3 or ACOX1 | 10709654
MAR01653 | 3alpha,7alpha,12alpha-trihydroxy-5beta-24-oxocholestanoyl-CoA + CoA => choloyl-CoA + propanoyl-CoA | mitochondria | 2.3.1.176, 2.3.1.16 | ACAA1 or SCP2 or MYO5B | 1121274, 11356164, 6378901
MAR01662 | choloyl-CoA + H2O => cholate + CoA + H+ | mitochondria | 3.1.2.27 | ACOT8 | 11454857, 10944470, 10817395, 11673457
MAR03799 | H2O + propanoyl-CoA => CoA + H+ + propanoate | mitochondria | 3.1.2.2 | ACOT7 or ACOT2 or BAAT or ACOT4 or ACOT1 or ACOT6 | 11013297, 11013297 Closed in the default model.
MAR01659 | ATP [cytosol] + choloyl-CoA [cytosol] + H2O [cytosol] => ADP [cytosol] + choloyl-CoA [peroxisome] + H+ [cytosol] + Pi [cytosol] | several | - | IDH3G or PDZD4 or ABCD1 or SLC6A8 or PNCK or DUSP9 or SSR4 or SRPK3 or BCAP31 or PLXNB3 or L1CAM | 18619829 Closed in the default model.
MAR01660 | choloyl-CoA + H2O => cholate + CoA + H+ | cytosol | 3.1.2.27 | ACOT8 | 10884298
MAR01830 | cholate + H2O + NADP+ => 3alpha,12alpha-dihydroxy-5beta-cholanate + H+ + NADPH + O2 | cytosol | 1.14.13.17 | CYP7A1 | 12393855, 11344576
MAR01832 | 3alpha,12alpha-dihydroxy-5beta-cholanate + ATP + CoA <=> AMP + deoxycholoyl-CoA + PPi | cytosol | 6.2.1.7 | SLC27A5 or SLC27A2 | 6639941
MAR01835 | CoA + H+ + taurodeoxycholate <=> deoxycholoyl-CoA + taurine | cytosol | 2.3.1.65 | BAAT | 11980911, 11980911, 10884298
MAR10069 | deoxycholoyl-CoA + glycine => CoA + glycodeoxycholate | cytosol | - | - | -
MAR01834 | 3alpha,12alpha-dihydroxy-5beta-cholanate + glycine + H+ <=> glycodeoxycholate + H2O | cytosol | 3.5.1.24 | - | -
Glycodeoxycholic acid sulfotransferase | glycodeoxycholate + PAPS => H+ + PAP + Glycodeoxycholic acid 3-sulfate | cytosol | 2.8.2.14 | SULT2A1 | 16949895, 19131563, 25210150 Closed in the default model.
MAR01668 | choloyl-CoA + taurine => CoA + taurocholate | cytosol | 2.3.1.65 | BAAT | 10884298, 12239217, 12543708, 15026425, 3741411, 6884990 Closed in the default model.
Taurocholic acid sulfotransferase | PAPS + taurocholate => H+ + PAP + Taurocholic acid 3-sulfate | cytosol | 2.8.2.14 | SULT2A1 | 16949895, 19131563, 25210150 Closed in the default model.
MAR01723 | chenodeoxycholoyl-CoA + taurine => CoA + taurochenodeoxycholate | cytosol | 2.3.1.65 | BAAT | 12810727, 6884990 Closed in the default model.
Taurochenodeoxycholic acid 6alpha-hydroxylase | NADPH + O2 + taurochenodeoxycholate => H2O + NADP+ + Taurohyocholic acid; N-(3alpha,6alpha,7alpha-Trihydroxy-5beta-cholan-24-oyl)taurine | cytosol | 1.14.13.97 | CYP3A4 | 10216279, 17263554 Closed in the default model.
Taurochenodeoxycholic acid sulfotransferase | PAPS + taurochenodeoxycholate => H+ + PAP + Taurochenodeoxycholic acid 3-sulfate | cytosol | 2.8.2.14 | SULT2A1 | 16949895, 19131563, 25210150 Closed in the default model.
MAR01841 | AMP + H+ + PPi + taurolithocholate <=> ATP + lithocholate + taurine | cytosol | 6.2.1.-, 2.3.1.65 | BAAT | 11980911, 11980911
MAR01838 | 2 H+ + lithocholate + NADPH + O2 => H2O + hyodeoxycholate + NADP+ | cytosol | 1.14.13.97 | CYP3A4 | - Closed in the default model.
UDP-Glucuronosyltransferase (UGT) cytosolic (hyodeoxycholic acid) | hyodeoxycholate + UDP-glucuronate => H+ + UDP + Hyodeoxycholic acid-24glucuronide, HDCA-24G | cytosol | 2.4.1.17 | UGT2A3 or UGT2A1 or UGT1A3 | 10529008, 8244999, 21995321, 23756265 Closed in the default model.
UDP-Glucuronosyltransferase (UGT) cytosolic (hyodeoxycholic acid) | hyodeoxycholate + UDP-glucuronate => H+ + UDP + Hyodeoxycholic acid-6glucuronide, HDCA-6G | cytosol | 2.4.1.17 | UGT2A3 or UGT2B4 or UGT2B7 or UGT2A1 | 10529008, 8244999, 23756265 Closed in the default model.
MAR10121 | ATP + CoA + hyodeoxycholate => AMP + H+ + PPi + hyodeoxycholoyl-CoA | cytosol | 6.2.1.7 | - | - Closed in the default model.
MAR10122 | H2O + hyodeoxycholoyl-CoA => CoA + hyodeoxycholate | cytosol | - | - | - Closed in the default model.
MAR10123 | taurine + hyodeoxycholoyl-CoA => CoA + H+ + tauro-hyodeoxycholic acid | cytosol | - | - | - Closed in the default model.
MAR10124 | glycine + hyodeoxycholoyl-CoA => CoA + H+ + glycohyodeoxycholic acid | cytosol | - | - | - Closed in the default model.
MAR01839 | H+ + lithocholate + NADPH + O2 => 3alpha,12alpha-dihydroxy-5beta-cholanate + H2O + NADP+ | cytosol | 1.14.13.95 | CYP8B1 | 11980911 Closed in the default model.
3-dehydro-deoxycholic acid formation | 3alpha,12alpha-dihydroxy-5beta-cholanate + H+ + NADPH + O2 => 2 H2O + NADP+ + 3-dehydro-Deoxycholate | cytosol | 1.14.13.97 | CYP3A4 | 15708356, 17263554 Closed in the default model.
UDP-Glucuronosyltransferase (UGT) cytosolic (deoxycholic acid) | 3alpha,12alpha-dihydroxy-5beta-cholanate + UDP-glucuronate => UDP + Deoxycholic acid-24glucuronide, CDA-24G | cytosol | 2.4.1.17 | UGT2B7 or UGT2A1 | 23756265, 21995321 Closed in the default model.
UDP-Glucuronosyltransferase (UGT) cytosolic (deoxycholic acid) | 3alpha,12alpha-dihydroxy-5beta-cholanate + UDP-glucuronate => UDP + Deoxycholic acid-3glucuronide, CDA-3G | cytosol | 2.4.1.17 | UGT2B7 or UGT2A1 | 23756265, 21995321 Closed in the default model.
Deoxycholic acid sulfotransferase | 3alpha,12alpha-dihydroxy-5beta-cholanate + PAPS => H+ + PAP + Deoxycholic acid 3-sulfate | cytosol | 2.8.2.14 | SULT2A1 | 16949895, 19131563, 25210150 Closed in the default model.
MAR01844 | AMP + glycolithocholate + H+ + PPi <=> ATP + glycine + lithocholate | cytosol | 6.2.1.-, 2.3.1.65 | BAAT | 11980911, 11980911
MAR01670 | choloyl-CoA + glycine => CoA + glycocholate | cytosol | 2.3.1.65 | BAAT | 10884298, 12239217, 12543708, 15026425, 3741411, 6884990
Glycocholic acid sulfotransferase | glycocholate + PAPS => H+ + PAP + Glycocholic acid 3-sulfate | cytosol | 2.8.2.14 | SULT2A1 | 16949895, 19131563, 25210150 Closed in the default model.
MAR01722 | chenodeoxycholoyl-CoA + glycine => CoA + glycochenodeoxycholate | cytosol | 2.3.1.65 | BAAT | 12810727, 6884990 Closed in the default model.
Glycochenodeoxycholic acid sulfotransferase | glycochenodeoxycholate + PAPS => H+ + PAP + Glycochenodeoxycholic acid 3-sulfate | cytosol | 2.8.2.14 | SULT2A1 | 16949895, 19131563, 25210150 Closed in the default model.
Formation of Glycoursodeoxycholate | glycine + Ursodeoxycholyl Coenzyme A => CoA + glycoursodeoxycholate | cytosol | - | BAAT | 11344576, 6631218
Transport of Bile Acid, Glycoursodeoxycholate, Active Transport | ATP [cytosol] + glycoursodeoxycholate [cytosol] + H2O [cytosol] => ADP [cytosol] + glycoursodeoxycholate [extracellular] + H+ [cytosol] + Pi [cytosol] | several | - | ABCB11 or ABCC3 or ABCC11 | 19498215 Closed in the default model.
Glycoursodeoxycholic acid sulfotransferase | glycoursodeoxycholate + PAPS => H+ + PAP + Glycoursodeoxycholic acid 3-sulfate | cytosol | 2.8.2.14 | SULT2A1 | 16949895, 19131563, 25210150 Closed in the default model.
MAR10108 | glycine + hyocholoyl-CoA => CoA + H+ + glycohyocholic acid | cytosol | - | - | 12810727, 6884990 Closed in the default model.
MAR10114 | glycine + dehydrocholoyl-CoA => CoA + H+ + glycodehydrocholic acid | cytosol | - | - | 12810727, 6884990 Closed in the default model.
MAR10131 | glycine + ursodeoxycholoyl-CoA => CoA + glycoursodeoxycholate | cytosol | - | - | - Closed in the default model.
3-dehydro-lithocholic acid formation | H+ + lithocholate + NADPH + O2 => 2 H2O + NADP+ + 3-dehydro-Lithocholate | cytosol | 1.14.13.97 | CYP3A4 | 15708356, 17263554 Closed in the default model.
UDP-Glucuronosyltransferase (UGT) cytosolic (lithocholic acid) | lithocholate + UDP-glucuronate => UDP + Lithocholic acid-24glucuronide, CDCA-24G | cytosol | 2.4.1.17 | UGT2A3 or UGT2B7 or UGT2A1 or UGT1A3 | 17058234, 23756265, 25210150 Closed in the default model.
UDP-Glucuronosyltransferase (UGT) cytosolic (lithocholic acid) | lithocholate + UDP-glucuronate => UDP + Lithocholic acid-3glucuronide, CDCA-3G | cytosol | 2.4.1.17 | UGT2A3 or UGT2B7 or UGT2A1 | 17058234, 23756265, 25210150, 16749861, 10529008, 21995321 Closed in the default model.
Lithocholic acid sulfotransferase | lithocholate + PAPS => H+ + PAP + Lithocholic acid 3-sulfate | cytosol | 2.8.2.14 | SULT2A1 | 16949895, 19131563, 25210150 Closed in the default model.
Formation of Tauroursodeoxycholate | taurine + Ursodeoxycholyl Coenzyme A => CoA + tauroursodeoxycholate | cytosol | - | BAAT | 11344576, 6631218
Transport of Bile Acid, Tauroursodeoxycholate, Active Transport | ATP [cytosol] + H2O [cytosol] + tauroursodeoxycholate [cytosol] => ADP [cytosol] + H+ [cytosol] + Pi [cytosol] + tauroursodeoxycholate [extracellular] | several | - | ABCB11 or ABCC3 or ABCC11 | 19498215 Closed in the default model.
Tauroursodeoxycholic acid sulfotransferase | PAPS + tauroursodeoxycholate => H+ + PAP + Tauroursodeoxycholic acid 3-sulfate | cytosol | 2.8.2.14 | SULT2A1 | 16949895, 19131563, 25210150 Closed in the default model.
MAR10099 | taurine + omega-muricholoyl-CoA => CoA + H+ + tauro-omega-muricholic acid | cytosol | - | - | 12810727, 6884990 Closed in the default model.
MAR10107 | taurine + hyocholoyl-CoA => CoA + H+ + taurohyocholic acid | cytosol | - | - | 12810727, 6884990 Closed in the default model.
MAR10113 | taurine + dehydrocholoyl-CoA => CoA + H+ + taurodehydrocholic acid | cytosol | - | - | 12810727, 6884990 Closed in the default model.
MAR10130 | taurine + ursodeoxycholoyl-CoA => CoA + tauroursodeoxycholate | cytosol | - | - | - Closed in the default model.
3-dehydrocholic acid formation | cholate + H+ + NADPH + O2 => 2 H2O + NADP+ + 3-Dehydrocholic acid; 3oxo-7alpha,12alpha-Dihydroxy-5beta-cholan-24-oic acid | cytosol | 1.14.13.97 | CYP3A4 | 15708356, 17263554 Closed in the default model.
UDP-Glucuronosyltransferase (UGT) cytosolic (cholic acid) | cholate + UDP-glucuronate => UDP + Cholic acid-24glucuronide, CA-24G | cytosol | 2.4.1.17 | UGT2A1 | 10529008, 8244999, 21995321, 23756265 Closed in the default model.
Cholic acid sulfotransferase | cholate + PAPS => H+ + PAP + Cholic acid 3-sulfate | cytosol | 2.8.2.14 | SULT2A1 | 16949895, 19131563, 25210150 Closed in the default model.
MAR01673 | 7alpha-hydroxycholest-4-en-3-one + H+ + NADPH => 7alpha-hydroxy-5beta-cholestan-3-one + NADP+ | cytosol | 1.3.1.3, 1.3.99.6 | AKR1D1 | 7508385
MAR01676 | 7alpha-hydroxy-5beta-cholestan-3-one + H+ + NADPH => 5beta-cholestane-3alpha,7alpha-diol + NADP+ | cytosol | 1.1.1.213, 1.1.1.50 | AKR1C2 or AKR1C1 or AKR1C3 or AKR1C4 | 1554355, 1591235, 3459552
MAR01681 | 5beta-cholestane-3alpha,7alpha-diol + H+ + NADPH + O2 => 5beta-cholestane-3alpha,7alpha,26-triol + H2O + NADP+ | cytosol | 1.14.13.15 | CYP27A1 | 1708392, 2019602, 9660774
MAR01684 | 3alpha,7alpha-dihydroxy-5beta-cholestan-26-al + H+ + NADH <=> 5beta-cholestane-3alpha,7alpha,26-triol + NAD+ | cytosol | 1.1.1.1 | ADHFE1 or ADH6 or ADH1A or ADH7 or ADH1B or ADH5 or ADH4 or ADH1C | 5487878, 6338006, 6379302
RE1826C | 5beta-cholestane-3alpha,7alpha-diol + H+ + NADPH + O2 => H2O + NADP+ + 5beta-cholestane-3alpha,7alpha,27-triol | cytosol | 1.1.1.1 | - | 11454857 Closed in the default model.
RE1804C | NAD+ + 5beta-cholestane-3alpha,7alpha,27-triol => 3alpha,7alpha-dihydroxy-5beta-cholestan-26-al + H+ + NADH | cytosol | 1.5.3.11 | - | 9660774 Closed in the default model.
MAR01692 | 3alpha,7alpha-dihydroxy-5beta-cholestan-26-al + H2O + NAD+ <=> 3alpha,7alpha-dihydroxy-5beta-cholestanate + 2 H+ + NADH | cytosol | 1.2.1.3 | ALDH3A2 or ALDH2 or ALDH1B1 or ALDH9A1 or ALDH7A1 | 11182138, 8155713, 9538213
MAR01697 | 3alpha,7alpha-dihydroxy-5beta-cholestanate + ATP + CoA => 25(R)DHCA-CoA + AMP + PPi | cytosol | 6.2.1.28, 6.2.1.7 | SLC27A5 or SLC27A2 | 10479480, 10749848, 11980911
Propionyl Coenzyme A C2-Trimethyltridecanoyltransferase | 25(R)DHCA-CoA + CoA + O2 => chenodeoxycholoyl-CoA + H2O + propanoyl-CoA | cytosol | 2.3.1.154 | - | 10706581 Closed in the default model.
MAR01718 | chenodeoxycholoyl-CoA + H2O => chenodiol + CoA + H+ | cytosol | 3.1.2.2 | ACOT7 or ACOT2 or BAAT or ACOT4 or ACOT1 or ACOT6 | 11673457, 11454857, 10944470, 10817395 Closed in the default model.
MAR01726 | AMP + chenodeoxycholoyl-CoA + PPi <=> ATP + chenodiol + CoA | cytosol | 6.2.1.7 | SLC27A5 or SLC27A2 | 10749848, 10884298, 15026425, 438652, 6173037
MAR01729 | chenodiol + PAPS => H+ + PAP + sulfochenodeoxycholate | cytosol | 2.8.2.14 | SULT2A1 | - Closed in the default model.
MAR01730 | H2O + sulfochenodeoxycholate => chenodiol + H+ + sulfate | cytosol | 3.1.6.2 | STS | 1606923, 10049998
RE1807C | 3alpha,7alpha-dihydroxy-5beta-cholestan-26-al + H2O + NADP+ => 3alpha,7alpha-dihydroxy-5beta-cholestanate + 2 H+ + NADPH | cytosol | 5.3.3.8 | - | 9660774 Closed in the default model.
MAR01678 | 7alpha-hydroxy-5beta-cholestan-3-one + H+ + NADH => 5beta-cholestane-3alpha,7alpha-diol + NAD+ | cytosol | 1.1.1.50 | AKR1C4 | 1554355, 1591235, 3459552 Closed in the default model.
MAR01682 | 5beta-cholestane-3alpha,7alpha-diol + H+ + NADPH + O2 => 5beta-cholestane-3alpha,7alpha,26-triol + H2O + NADP+ | mitochondria | 1.14.13.15 | CYP27A1 | 1708392, 2019602, 9660774

Subsystem: Bile acid biosynthesis